One subsystem of Nostoc-punctiforme (paromita98/RECONSTRUCTION-OF-GENOME-SCALE-METABOLIC-MODEL), a genome-scale metabolic model of Nostoc punctiforme: 4 reactions and 3 genes.

1. L-Arginine,NADPH:oxygen oxidoreductase (nitric-oxide-forming), EC 1.14.13.39
   3 O2 + NADPH + 2 L-Arginine -> 2 H2O + H+ + NADP + 2 Citrulline + 2 NO  (cytosol)
   Genes: NC_010628_1_2140136_2141479 or NC_010628_1_2141648_2142961 or NC_010628_1_7484694_7486016

2. L-Arginine,NADPH:oxygen oxidoreductase (N-(omega)-hydroxyarginine-forming), EC 1.14.13.39
   H+ + O2 + NADPH + L-Arginine -> H2O + NADP + N-(omega)-Hydroxyarginine  (cytosol)
   Genes: NC_010628_1_2140136_2141479 or NC_010628_1_2141648_2142961 or NC_010628_1_7484694_7486016
   MetaNetX MNXR106582

3. N-(omega)-Hydroxyarginine,NADPH:oxygen oxidoreductase, EC 1.14.13.39
   2 O2 + NADPH + 2 N-(omega)-Hydroxyarginine -> 2 H2O + H+ + NADP + 2 Citrulline + 2 NO  (cytosol)
   Genes: NC_010628_1_2140136_2141479 or NC_010628_1_2141648_2142961 or NC_010628_1_7484694_7486016

4. L-Arginine,NADPH:oxygen oxidoreductase (nitric-oxide-forming), EC 1.14.13.39
   H+ + 4 O2 + 3 NADPH + 2 L-Arginine -> 4 H2O + 3 NADP + 2 Citrulline + 2 NO  (cytosol)
   Genes: NC_010628_1_2140136_2141479 or NC_010628_1_2141648_2142961 or NC_010628_1_7484694_7486016

Subsystem: nitric oxide biosynthesis I (plants)